# Valine, leucine and isoleucine degradation - Bacillus sp. E25
KEGG pathway baez00280
Organism: Bacillus sp. E25 (Prokaryotes > Bacteria > Bacilli > Bacillus)
Derived from the reference map by orthology, which does not show that the pathway is active here.
Class: Metabolism > Amino acid metabolism

[Leucine degradation, leucine => acetoacetate + acetyl-CoA (module M00036, partly present)]
1. L-Leucine <=> 4-Methyl-2-oxopentanoate. L-Leucine + 2-Oxoglutarate <=> 4-Methyl-2-oxopentanoate + L-Glutamate (R01090, EC 2.6.1.42). Catalysed by branched-chain amino acid aminotransferase: ilvE (DPQ26_07400), DPQ26_09345.
2. 4-Methyl-2-oxopentanoate + Enzyme N6-(lipoyl)lysine => [Dihydrolipoyllysine-residue (2-methylpropanoyl)transferase] S-(3-methylbutanoyl)dihydrolipoyllysine. 4-Methyl-2-oxopentanoate + Thiamin diphosphate <=> 3-Methyl-1-hydroxybutyl-ThPP + CO2 (R07601, EC 1.2.4.4). Catalysed by 2-oxoisovalerate dehydrogenase E1 component subunit alpha: DPQ26_23735; 2-oxoisovalerate dehydrogenase E1 component subunit beta: DPQ26_23730. Then: 3-Methyl-1-hydroxybutyl-ThPP + Enzyme N6-(lipoyl)lysine <=> [Dihydrolipoyllysine-residue (2-methylpropanoyl)transferase] S-(3-methylbutanoyl)dihydrolipoyllysine + Thiamin diphosphate (R07602, EC 1.2.4.4). Catalysed by 2-oxoisovalerate dehydrogenase E1 component subunit alpha: DPQ26_23735; 2-oxoisovalerate dehydrogenase E1 component subunit beta: DPQ26_23730.
3. [Dihydrolipoyllysine-residue (2-methylpropanoyl)transferase] S-(3-methylbutanoyl)dihydrolipoyllysine => 3-Methylbutanoyl-CoA + Enzyme N6-(dihydrolipoyl)lysine. 3-Methylbutanoyl-CoA + Enzyme N6-(dihydrolipoyl)lysine <=> CoA + [Dihydrolipoyllysine-residue (2-methylpropanoyl)transferase] S-(3-methylbutanoyl)dihydrolipoyllysine (R04097, EC 2.3.1.168). Catalysed by 2-oxoisovalerate dehydrogenase E2 component (dihydrolipoyl transacylase): DPQ26_23725.
4. Enzyme N6-(dihydrolipoyl)lysine => Enzyme N6-(lipoyl)lysine. Enzyme N6-(dihydrolipoyl)lysine + NAD+ <=> Enzyme N6-(lipoyl)lysine + NADH + H+ (R07618, EC 1.8.1.4). Catalysed by dihydrolipoyl dehydrogenase: lpdA (DPQ26_15275), lpdA (DPQ26_22745), lpdA (DPQ26_23740).
5. From the product of step 3: 3-Methylbutanoyl-CoA => 3-Methylcrotonyl-CoA. Reaction R04095. No gene is listed for this step.
6. 3-Methylcrotonyl-CoA => 3-Methylglutaconyl-CoA. Reaction R04138. No gene is listed for this step.
7. 3-Methylglutaconyl-CoA <=> (S)-3-Hydroxy-3-methylglutaryl-CoA. Reaction R02085. No gene is listed for this step.
8. (S)-3-Hydroxy-3-methylglutaryl-CoA => Acetoacetate. (S)-3-Hydroxy-3-methylglutaryl-CoA <=> Acetyl-CoA + Acetoacetate (R01360, EC 4.1.3.4). Catalysed by hydroxymethylglutaryl-CoA lyase: DPQ26_13975.

[Further reactions]
(S)-Methylmalonyl-CoA <=> (R)-Methylmalonyl-CoA. (R)-Methylmalonyl-CoA <=> (S)-Methylmalonyl-CoA (R02765, EC 5.1.99.1). Catalysed by methylmalonyl-CoA/ethylmalonyl-CoA epimerase: DPQ26_09685.
L-Leucine <=> 4-Methyl-2-oxopentanoate. L-Leucine + H2O + NAD+ <=> 4-Methyl-2-oxopentanoate + Ammonia + NADH + H+ (R01088, EC 1.4.1.9). Catalysed by leucine dehydrogenase: DPQ26_23750.
3-Methyl-2-oxobutanoic acid + Thiamin diphosphate => 2-Methyl-1-hydroxypropyl-ThPP. 3-Methyl-2-oxobutanoic acid + Thiamin diphosphate <=> 2-Methyl-1-hydroxypropyl-ThPP + CO2 (R07599, EC 1.2.4.4). Catalysed by 2-oxoisovalerate dehydrogenase E1 component subunit alpha: DPQ26_23735; 2-oxoisovalerate dehydrogenase E1 component subunit beta: DPQ26_23730.
2-Methyl-1-hydroxypropyl-ThPP + Enzyme N6-(lipoyl)lysine <=> [Dihydrolipoyllysine-residue (2-methylpropanoyl)transferase] S-(2-methylpropanoyl)dihydrolipoyllysine + Thiamin diphosphate (R07600, EC 1.2.4.4). Catalysed by 2-oxoisovalerate dehydrogenase E1 component subunit alpha: DPQ26_23735; 2-oxoisovalerate dehydrogenase E1 component subunit beta: DPQ26_23730.
(S)-3-Methyl-2-oxopentanoic acid + Thiamin diphosphate => 2-Methyl-1-hydroxybutyl-ThPP. (S)-3-Methyl-2-oxopentanoic acid + Thiamin diphosphate <=> 2-Methyl-1-hydroxybutyl-ThPP + CO2 (R07603, EC 1.2.4.4). Catalysed by 2-oxoisovalerate dehydrogenase E1 component subunit alpha: DPQ26_23735; 2-oxoisovalerate dehydrogenase E1 component subunit beta: DPQ26_23730.
Enzyme N6-(lipoyl)lysine + 2-Methyl-1-hydroxybutyl-ThPP => [Dihydrolipoyllysine-residue (2-methylpropanoyl)transferase] S-(2-methylbutanoyl)dihydrolipoyllysine + Thiamin diphosphate. 2-Methyl-1-hydroxybutyl-ThPP + Enzyme N6-(lipoyl)lysine <=> [Dihydrolipoyllysine-residue (2-methylpropanoyl)transferase] S-(2-methylbutanoyl)dihydrolipoyllysine + Thiamin diphosphate (R07604, EC 1.2.4.4). Catalysed by 2-oxoisovalerate dehydrogenase E1 component subunit alpha: DPQ26_23735; 2-oxoisovalerate dehydrogenase E1 component subunit beta: DPQ26_23730.
[Dihydrolipoyllysine-residue (2-methylpropanoyl)transferase] S-(2-methylbutanoyl)dihydrolipoyllysine => (S)-2-Methylbutanoyl-CoA + Enzyme N6-(dihydrolipoyl)lysine. (S)-2-Methylbutanoyl-CoA + Enzyme N6-(dihydrolipoyl)lysine <=> CoA + [Dihydrolipoyllysine-residue (2-methylpropanoyl)transferase] S-(2-methylbutanoyl)dihydrolipoyllysine (R03174, EC 2.3.1.168). Catalysed by 2-oxoisovalerate dehydrogenase E2 component (dihydrolipoyl transacylase): DPQ26_23725.
(S)-2-Methylbutanoyl-CoA => 2-Methylbut-2-enoyl-CoA. (S)-2-Methylbutanoyl-CoA + Acceptor <=> 2-Methylbut-2-enoyl-CoA + Reduced acceptor (R03172, EC 1.3.8.1). Catalysed by butyryl-CoA dehydrogenase: DPQ26_29685.
2-Methylacetoacetyl-CoA => Propanoyl-CoA + Acetyl-CoA. Propanoyl-CoA + Acetyl-CoA <=> CoA + 2-Methylacetoacetyl-CoA (R00927, EC 2.3.1.16). Catalysed by acetyl-CoA acyltransferase: DPQ26_28010.
Acetyl-CoA <=> Acetoacetyl-CoA. 2 Acetyl-CoA <=> CoA + Acetoacetyl-CoA (R00238, EC 2.3.1.16, 2.3.1.9). Catalysed by acetyl-CoA C-acetyltransferase: DPQ26_20955, DPQ26_23020, DPQ26_29700; acetyl-CoA acyltransferase: DPQ26_28010.
[Dihydrolipoyllysine-residue (2-methylpropanoyl)transferase] S-(2-methylpropanoyl)dihydrolipoyllysine => 2-Methylpropanoyl-CoA + Enzyme N6-(dihydrolipoyl)lysine. 2-Methylpropanoyl-CoA + Enzyme N6-(dihydrolipoyl)lysine <=> CoA + [Dihydrolipoyllysine-residue (2-methylpropanoyl)transferase] S-(2-methylpropanoyl)dihydrolipoyllysine (R02662, EC 2.3.1.168). Catalysed by 2-oxoisovalerate dehydrogenase E2 component (dihydrolipoyl transacylase): DPQ26_23725.
2-Methylpropanoyl-CoA => 2-Methylprop-2-enoyl-CoA. 2-Methylpropanoyl-CoA + Acceptor <=> 2-Methylprop-2-enoyl-CoA + Reduced acceptor (R02661, EC 1.3.8.1). Catalysed by butyryl-CoA dehydrogenase: DPQ26_29685.
(S)-3-Hydroxyisobutyrate <=> (S)-Methylmalonate semialdehyde. (S)-3-Hydroxyisobutyrate + NAD+ <=> (S)-Methylmalonate semialdehyde + NADH + H+ (R05066, EC 1.1.1.31). Catalysed by 3-hydroxyisobutyrate dehydrogenase: DPQ26_11615.
(S)-Methylmalonate semialdehyde => Methylmalonate. (S)-Methylmalonate semialdehyde + NAD+ + H2O <=> Methylmalonate + NADH + H+ (R03869, EC 1.2.1.3). Catalysed by aldehyde dehydrogenase (NAD+): DPQ26_06880, DPQ26_15580, DPQ26_20595.
L-Valine <=> 3-Methyl-2-oxobutanoic acid. L-Valine + 2-Oxoglutarate <=> 3-Methyl-2-oxobutanoic acid + L-Glutamate (R01214, EC 2.6.1.42). Catalysed by branched-chain amino acid aminotransferase: ilvE, DPQ26_09345.
L-Valine <=> 3-Methyl-2-oxobutanoic acid. L-Valine + H2O + NAD+ <=> 3-Methyl-2-oxobutanoic acid + Ammonia + NADH + H+ (R01434, EC 1.4.1.9). Catalysed by leucine dehydrogenase: DPQ26_23750.
2-Methyl-3-oxopropanoate => Propanoyl-CoA. 2-Methyl-3-oxopropanoate + CoA + NAD+ <=> Propanoyl-CoA + CO2 + NADH + H+ (R00922, EC 1.2.1.27). Catalysed by malonate-semialdehyde dehydrogenase (acetylating) / methylmalonate-semialdehyde dehydrogenase: mmsA (DPQ26_11620), mmsA (DPQ26_13050).
L-Isoleucine => (S)-3-Methyl-2-oxopentanoic acid. L-Isoleucine + H2O + Oxygen <=> (S)-3-Methyl-2-oxopentanoic acid + Ammonia + Hydrogen peroxide (R02197, EC 1.4.3.2). Catalysed by L-amino-acid oxidase: DPQ26_09740, DPQ26_10200.
L-Isoleucine <=> (S)-3-Methyl-2-oxopentanoic acid. L-Isoleucine + 2-Oxoglutarate <=> (S)-3-Methyl-2-oxopentanoic acid + L-Glutamate (R02199, EC 2.6.1.42). Catalysed by branched-chain amino acid aminotransferase: ilvE, DPQ26_09345.
L-3-Aminoisobutanoate <=> (S)-Methylmalonate semialdehyde. L-3-Aminoisobutanoate + 2-Oxoglutarate <=> (S)-Methylmalonate semialdehyde + L-Glutamate (R04188, EC 2.6.1.22). Catalysed by 4-aminobutyrate aminotransferase / (S)-3-amino-2-methylpropionate transaminase / 5-aminovalerate transaminase: DPQ26_02110.
